# Cardiolipin Biosynthesis CL(i-13:0/a-17:0/i-15:0/18:2(9Z,11Z)) (SMP0056072, PW056990)

Organism: Homo sapiens
Category: Disease

## Description
Cardiolipin (CL) is an important component of the inner mitochondrial membrane where it constitutes about 20% of the total lipid composition. It is essential for the optimal function of numerous enzymes that are involved in mitochondrial energy metabolism. (Wikipedia) Cardiolipin biosynthesis occurs mainly in the mitochondria, but there also exists an alternative synthesis route for CDP-diacylglycerol that takes place in the endoplasmic reticulum. This second route may supplement this pathway. All membrane-localized enzymes are coloured dark green in the image. First, dihydroxyacetone phosphate (or glycerone phosphate) from glycolysis is used by the cytosolic enzyme glycerol-3-phosphate dehydrogenase [NAD(+)] to synthesize sn-glycerol 3-phosphate. Second, the mitochondrial outer membrane enzyme glycerol-3-phosphate acyltransferase esterifies an acyl-group to the sn-1 position of sn-glycerol 3-phosphate to form 1-acyl-sn-glycerol 3-phosphate (lysophosphatidic acid or LPA). Third, the enzyme 1-acyl-sn-glycerol-3-phosphate acyltransferase converts LPA into phosphatidic acid (PA or 1,2-diacyl-sn-glycerol 3-phosphate) by esterifying an acyl-group to the sn-2 position of the glycerol backbone. PA is then transferred to the inner mitochondrial membrane to continue cardiolipin synthesis. Fourth, magnesium-dependent phosphatidate cytidylyltransferase catalyzes the conversion of PA into CDP-diacylglycerol. Fifth, CDP-diacylglycerol--glycerol-3-phosphate 3-phosphatidyltransferase synthesizes phosphatidylglycerophosphate (PGP). Sixth, phosphatidylglycerophosphatase and protein-tyrosine phosphatase dephosphorylates PGP to form phosphatidylglycerol (PG). Last, cardiolipin synthase catalyzes the synthesis of cardiolipin by transferring a phosphatidyl group from a second CDP-diacylglycerol to PG. It requires a divalent metal cation cofactor. Newly synthesized cardiolipins undergo remodeling, a process carried out by the enzyme tafazzin. A mutated tafazzin gene disrupts this post-synthetic remodeling and causes Barth syndrome (BTHS), an X-linked human disease (PMID: 16973164). BTHS patients seem to lack acyl specificity and consequently, many potential cardiolipin species can exist (PMID: 16226238).

## Reactions
1. NADH + Dihydroxyacetone phosphate + Hydrogen Ion => NAD + Glycerol 3-phosphate; enzyme: Glycerol-3-phosphate dehydrogenase [NAD(+)], cytoplasmic (GPD1)
2. Isotridecanoyl-CoA + Glycerol 3-phosphate => Coenzyme A + LPA(i-13:0/0:0); enzyme: Glycerol-3-phosphate acyltransferase 1, mitochondrial (GPAM)
3. Anteisoheptadecanoyl-CoA + LPA(i-13:0/0:0) => Coenzyme A + PA(i-13:0/a-17:0); enzyme: 1-acyl-sn-glycerol-3-phosphate acyltransferase epsilon (AGPAT5)
4. Cytidine triphosphate + PA(i-13:0/a-17:0) => CDP-DG(i-13:0/a-17:0) + Pyrophosphate; enzyme: Phosphatidate cytidylyltransferase 2 (CDS2); EC 2.7.7.41
5. CDP-DG(i-13:0/a-17:0) + Glycerol 3-phosphate => Cytidine monophosphate + PGP(i-13:0/a-17:0); enzyme: CDP-diacylglycerol--glycerol-3-phosphate 3-phosphatidyltransferase, mitochondrial (PGS1); EC 2.7.8.5
6. Water + PGP(i-13:0/a-17:0) => PG(i-13:0/a-17:0) + Phosphate; enzyme: Phosphatidylglycerophosphatase and protein-tyrosine phosphatase 1 (PTPMT1)
7. CDP-DG(i-15:0/18:2(9Z,11Z)) + PG(i-13:0/a-17:0) => Cytidine monophosphate + CL(i-13:0/a-17:0/i-15:0/18:2(9Z,11Z)); enzyme: Cardiolipin synthase (CRLS1)

## Linked pathways
Glycolysis via Dihydroxyacetone phosphate

## Proteins
Phosphatidate cytidylyltransferase 2 (CDS2, O95674); Cardiolipin synthase (CRLS1, Q9UJA2); CDP-diacylglycerol--glycerol-3-phosphate 3-phosphatidyltransferase, mitochondrial (PGS1, Q32NB8); Glycerol-3-phosphate acyltransferase 1, mitochondrial (GPAM, Q9HCL2); Glycerol-3-phosphate dehydrogenase [NAD(+)], cytoplasmic (GPD1, P21695); Phosphatidylglycerophosphatase and protein-tyrosine phosphatase 1 (PTPMT1, Q8WUK0); 1-acyl-sn-glycerol-3-phosphate acyltransferase epsilon (AGPAT5, Q9NUQ2)

## Metabolites
Anteisoheptadecanoyl-CoA; CDP-DG(i-13:0/a-17:0); CDP-DG(i-15:0/18:2(9Z,11Z)); CL(i-13:0/a-17:0/i-15:0/18:2(9Z,11Z)); Coenzyme A; Cytidine monophosphate; Cytidine triphosphate; Dihydroxyacetone phosphate; Glycerol 3-phosphate; Hydrogen Ion; Isotridecanoyl-CoA; LPA(i-13:0/0:0); NAD; NADH; PA(i-13:0/a-17:0); PG(i-13:0/a-17:0); PGP(i-13:0/a-17:0); Phosphate; Pyrophosphate; Water

## References
PMID 16678169, PMID 21173190, PMID 22409430, PMID 18238778, PMID 16460752, PMID 24549054, PMID 7772607, PMID 14702039, PMID 17974005